# Phosphatidylethanolamine Biosynthesis PE(20:5(5Z,8Z,10E,14Z,17Z)-OH(12)/18:0) (SMP0127505)

Organism: Homo sapiens
Category: Metabolic

## Reactions among these elements
1. Ethanolamine + Adenosine triphosphate => O-Phosphoethanolamine + Adenosine diphosphate + Hydrogen Ion; catalyst: Choline/ethanolamine kinase (CHKA)
2. Cytidine triphosphate + O-Phosphoethanolamine => Pyrophosphate + CDP-ethanolamine; catalyst: Ethanolamine-phosphate cytidylyltransferase (PCYT2)

## Proteins
Choline/ethanolamine kinase (CHKB, Q9Y259); Ethanolamine-phosphate cytidylyltransferase (PCYT2, Q99447); PhosphatidylSerine SYnthase; Choline/EthanolaminePhosphoTransferase

## Genes in the diagram
CHKA, PTDSS1, PISD, CEPT1

## Metabolites
Adenosine diphosphate; Adenosine triphosphate; Carbon dioxide; CDP-ethanolamine; Choline; Cytidine monophosphate; Cytidine triphosphate; Ethanolamine; Hydrogen Ion; L-Serine; O-Phosphoethanolamine; Phosphatidylcholine; Pyrophosphate

## Summary
Phosphatidylethanolamines (PE) are a class of phospholipids that incorporate a phosphoric acid headgroup into a diacylglycerol backbone. They are the second most abundant phospholipid in eukaryotic cell membranes, and contrary to phosphatidylcholine, it is concentrated with phosphatidylserine in the cell membrane's inner leaflet. In Homo sapiens, there exist two phosphatidylethanolamine biosynthesis pathways. In the visualization, all enzymes that are dark green in colour are membrane-localized. The first pathway synthesizes phosphatidylethanolamine from ethanolamine via the Kennedy pathway. First, the cytosol-localized enzyme choline/ethanolamine kinase catalyzes the conversion of choline into phosphocholine. Second, choline-phosphate cytidylyltransferase, localized to the endoplasmic reticulum membrane, catalyzes the conversion of phosphocholine to CDP-choline. Last, choline/ethanolaminephosphotransferase catalyzes phosphatidylcholine biosynthesis from CDP-choline. It requires either magnesium or manganese ions as cofactors. Phosphatidylethanolamine is also synthesized from phosphatidylserine at the mitochondrial inner membrane by phosphatidylserine decarboxylase. Phosphatidylserine, itself, is synthesized using a base-exchange reaction with phosphatidylcholine. This reaction is catalyzed by phosphatidylserine synthase which is located in the endoplasmic reticulum membrane.

## References
PMID 22791820, PMID 10893425, PMID 19915674, PMID 1618328, PMID 16554811, PMID 15489334, PMID 9083101, PMID 14702039